Pentose and glucuronate interconversions in Streptococcus agalactiae STIR CD 26
Subsystem of AGORA2 Streptococcus agalactiae STIR CD 26, a genome-scale metabolic model of Streptococcus agalactiae STIR CD 26, version 2.01. It holds 15 reactions and 20 genes.

- D-Arabinonate <=> 2-Dehydro-3-deoxy-D-xylonate + H2O in the cytosol. D-Arabinonate hydro-lyase, encoded by WP_001270886.1.
- L-arabinitol + NADP+ <=> L-arabinose + H+ + NADPH in the cytosol. L-arabinitol:NADP oxidoreductase (EC 1.1.1.21), encoded by SAG0130_RS116290.
- L-arabinose <=> L-Ribulose in the cytosol. L-arabinose isomerase (EC 5.3.1.4), encoded by SAG0130_RS114630 or WP_001294263.1 or SAG0130_RS114460.
- ATP + D-Galacturonate <=> ADP + D-Galacturonate 1-phosphate in the cytosol. ATP:D-galacturonate 1-phosphotransferase, encoded by udk.
- D-glucuronate <=> D-Fructuronate in the cytosol. glucuronate isomerase (D-glucuronate) (EC 5.3.1.12), encoded by uxaC or SAG0130_RS115325.
- D-Mannonate + NAD+ <=> D-Fructuronate + H+ + NADH in the cytosol. Mannonate oxidoreductase (EC 1.1.1.57), encoded by SAG0130_RS115315.
- D-Galacturonate <=> D-Tagaturonate in the cytosol. glucuronate isomerase (D-galacturonate) (EC 5.3.1.12), encoded by SAG0130_RS115325 or uxaC.
- D-Mannonate => 2-Dehydro-3-deoxy-D-gluconate + H2O in the cytosol. D-mannonate hydrolyase (EC 4.2.1.8), encoded by QOR44_RS03345 or SAG0130_RS115320.
- 2-Dehydro-3-deoxy-D-gluconate + ATP => 2-Dehydro-3-deoxy-D-gluconate 6-phosphate + ADP + H+ in the cytosol. 2-dehydro-3-deoxygluconokinase (EC 2.7.1.178, 2.7.1.45), encoded by SAG0130_RS115345 or SAG0130_RS112680.
- L-Ribulose 5-phosphate <=> L-Xylulose 5-phosphate in the cytosol. L-ribulose-5-phosphate 3-epimerase (EC 5.1.3.22, 5.-.-.-), encoded by 1154854.3.1390_38.peg.
- L-Ribulose 5-phosphate <=> D-xylulose 5-phosphate(2-) in the cytosol. L-ribulose-phosphate 4-epimerase (EC 5.1.3.4), encoded by WP_001129979.1 or SAG0130_RS113895.
- L-Xylulose 1-phosphate => Dihydroxyacetone phosphate + glycolaldehyde in the cytosol. Rhamnulose-1-phosphate aldolase (xylulose-1-phosphate) (EC 4.1.2.19), encoded by SAG0130_RS113840.
- Undecaprenyl phosphate + UDP-D-galactose(2-) <=> alpha-D-Galactosyl-diphosphoundecaprenol + UMP in the cytosol. UDP galactose:undecaprenyl-phosphate galactose phosphotransferase, encoded by SAG0130_RS119815.
- UDPglucose <=> H2O + UDP-4-dehydro-6-deoxy-D-glucose in the cytosol. UDP-glucose 4,6-hydro-lyase (UDP-4-dehydro-6-deoxy-D-glucose-forming), encoded by QOR44_RS03345 or SAG0130_RS115320.
- aldehydo-D-xylose <=> D-xylulose in the cytosol. xylose isomerase (EC 5.3.1.5), encoded by QOR44_RS02235 or SAG0130_RS116400.

Genes: WP_001270886.1, SAG0130_RS116290, SAG0130_RS114630, WP_001294263.1, SAG0130_RS114460, SAG0130_RS115345, SAG0130_RS112680, udk, uxaC, SAG0130_RS115325, SAG0130_RS115315, QOR44_RS03345, SAG0130_RS115320, 1154854.3.1390_38.peg, WP_001129979.1, SAG0130_RS113895, SAG0130_RS113840, SAG0130_RS119815, QOR44_RS02235, SAG0130_RS116400